AGORA2 Streptococcus pneumoniae GA17545: Pyrimidine catabolism
Organism: Streptococcus pneumoniae GA17545
6 reactions and 6 genes.

reaction | equation | compartment | EC | gene rule | PMID
Cytidine Deaminase | Cytidine + H2O + H+ -> Ammonium + Uridine | cytosol | 3.5.4.5 | CN08_RS06935 | -
Pyrimidine-Nucleoside Phosphorylase (Uracil) | phosphate + Uridine <-> alpha-D-Ribose 1-phosphate + uracil | cytosol | 2.4.2.2, 2.4.2.3 | CN08_RS03480 | -
DCMP Deaminase | dCMP + H2O + H+ <-> dUMP + Ammonium | cytosol | 3.5.4.12 | CN08_RS06475 | -
Deoxycytidine Deaminase | Deoxycytidine + H2O + H+ -> Deoxyuridine + Ammonium | cytosol | 3.5.4.5 | CN08_RS06935 | -
NAD dependent dihydoorotic acid dehydrogenase | (S)-dihydroorotate + NAD+ -> H+ + NADH + Orotate | cytosol | - | 886289.3.932_10.peg or 886289.3.933_11.peg | -
DUTP Diphosphatase | dUTP + H2O -> dUMP + H+ + Diphosphate | cytosol | 3.6.1.-, 3.6.1.23, 3.6.1.9 | CN08_RS03245 | -